Amino sugar and nucleotide sugar metabolism in Dichelobacter nodosus (strain VCS1703A)
Subsystem of Path2Models BMID000000140863, a genome-scale metabolic model of Dichelobacter nodosus (strain VCS1703A). It holds 17 reactions and 23 genes.
The model assigns no subsystems; reactions are grouped by the KEGG pathway of their KEGG reaction, so a group may be only a fragment of its pathway. Arrows are two-way because the pipeline did not curate directions.

1. UTP:alpha-D-glucose-1-phosphate uridylyltransferase, EC 2.7.7.9
   H(+) + diphosphate(3-) + UDP-D-glucose(2-) <=> H(+) + UTP (3-) + alpha-D-glucose 1-phosphate(2-)  (intracellular)
   Genes: galU or MetaCyc_GHHS_327_MONOMER

2. alpha-D-Glucose 1-phosphate 1,6-phosphomutase, EC 5.4.2.10, 5.4.2.2, 5.4.2.5, 5.4.2.6, 5.4.2.8
   alpha-D-glucose 6-phosphate(2-) <=> alpha-D-glucose 1-phosphate(2-)  (intracellular)
   Genes: MetaCyc_GHHS_904_MONOMER

3. UTP:N-acetyl-alpha-D-glucosamine-1-phosphate uridylyltransferase, EC 2.7.7.23
   H(+) + diphosphate(3-) + UDP-N-acetyl-alpha-D-glucosamine(2-) <=> H(+) + UTP (3-) + N-acetyl-alpha-D-glucosamine 1-phosphate(2-)  (intracellular)
   Genes: glmU or MetaCyc_GHHS_1137_MONOMER

4. Acetyl-CoA:D-glucosamine-1-phosphate N-acetyltransferase, EC 2.3.1.157
   H(+) + CoA + N-acetyl-alpha-D-glucosamine 1-phosphate(2-) <=> acetyl-CoA(4-) + alpha-D-glucosamine 1-phosphate(1-)  (intracellular)
   Genes: glmU or MetaCyc_GHHS_1137_MONOMER

5. acetyl-CoA:D-glucosamine-6-phosphate N-acetyltransferase, EC 2.3.1.4
   H(+) + CoA + N-acetyl-D-glucosamine 6-phosphate <=> acetyl-CoA(4-) + 2-ammonio-2-deoxy-D-glucopyranose 6-phosphate(1-)  (intracellular)
   Genes: nagA

6. L-glutamine:D-fructose-6-phosphate isomerase (deaminating), EC 2.6.1.16
   L-glutamine zwitterion + beta-D-fructofuranose 6-phosphate(2-) <=> 2-ammonio-2-deoxy-D-glucopyranose 6-phosphate(1-) + L-glutamate  (intracellular)
   Genes: glmS or cobB or MetaCyc_GHHS_528_MONOMER

7. N-Acetyl-D-glucosamine-6-phosphate amidohydrolase, EC 3.5.1.25
   H2O + N-acetyl-D-glucosamine 6-phosphate <=> acetate + 2-ammonio-2-deoxy-D-glucopyranose 6-phosphate(1-)  (intracellular)
   Genes: nagA or MetaCyc_GHHS_309_MONOMER

8. D-Glucosamine 1-phosphate 1,6-phosphomutase, EC 5.4.2.10, 5.4.2.2
   alpha-D-glucosamine 1-phosphate(1-) <=> 2-ammonio-2-deoxy-D-glucopyranose 6-phosphate(1-)  (intracellular)
   Genes: glmM or MetaCyc_GHHS_812_MONOMER

9. D-glucosamine-6-phosphate aminohydrolase (ketol isomerizing), EC 3.5.99.6
   H2O + 2-ammonio-2-deoxy-D-glucopyranose 6-phosphate(1-) <=> NH4(+) + beta-D-fructofuranose 6-phosphate(2-)  (intracellular)
   Genes: cobB or glmS

10. alpha-D-Glucose 6-phosphate ketol-isomerase, EC 5.3.1.9
   beta-D-fructofuranose 6-phosphate(2-) <=> alpha-D-glucose 6-phosphate(2-)  (intracellular)
   Genes: pgi or MetaCyc_GHHS_163_MONOMER

11. D-mannose 6-phosphate 1,6-phosphomutase, EC 5.4.2.8
   alpha-D-mannose 1-phosphate(2-) <=> D-mannopyranose 6-phosphate(2-)  (intracellular)
   Genes: DNO_RS04475 or MetaCyc_GHHS_904_MONOMER

12. UDP-glucose 4-epimerase, EC 5.1.3.2
   UDP-D-glucose(2-) <=> UDP-alpha-D-galactose  (intracellular)
   Genes: galE or MetaCyc_GHHS_938_MONOMER

13. Phosphoenolpyruvate:UDP-N-acetyl-D-glucosamine 1-carboxyvinyl-transferase, EC 2.5.1.7
   UDP-N-acetyl-alpha-D-glucosamine(2-) + phosphoenolpyruvate <=> UDP-N-acetyl-3-O-(1-carboxylatovinyl)-alpha-D-glucosamine + phosphate  (intracellular)
   Genes: murA or MetaCyc_GHHS_850_MONOMER

14. UDP-N-acetylmuramate:NADP+ oxidoreductase, EC 1.1.1.158
   H(+) + NADH(2-) + UDP-N-acetyl-3-O-(1-carboxylatovinyl)-alpha-D-glucosamine <=> UDP-N-acetyl-alpha-D-muramate + NAD(+)  (intracellular)
   Genes: murB

15. UDP-N-acetylmuramate:NADP+ oxidoreductase, EC 1.1.1.158
   H(+) + UDP-N-acetyl-3-O-(1-carboxylatovinyl)-alpha-D-glucosamine + NADPH <=> NADP(+) + UDP-N-acetyl-alpha-D-muramate  (intracellular)
   Genes: murB or MetaCyc_GHHS_436_MONOMER

16. chitobiose N-acetylglucosaminohydrolase, EC 3.2.1.52
   N,N'-diacetylchitobiose + H2O <=> 2 N-acetyl-D-glucosamine  (intracellular)
   Genes: nagZ or MetaCyc_GHHS_21_MONOMER

17. N-acetylmuramate 6-phosphate hydro-lyase (N-acetyl-D-glucosamine 6-phosphate forming), EC 4.2.1.126
   (R)-lactate + N-acetyl-D-glucosamine 6-phosphate <=> N-acetyl-beta-muramate 6-phosphate + H2O  (intracellular)